Pathway: Aminoacyl-tRNA biosynthesis - Geobacter sp. M18
KEGG pathway geb00970
Organism: Geobacter sp. M18 (Prokaryotes > Bacteria > Thermodesulfobacteriota > Geobacter)
The steps and any description are KEGG's general ones. This genome's genes are matched to them by orthology.
Class: Genetic Information Processing > Translation

Reactions
L-Tyrosine => L-Tyrosyl-tRNA(Tyr). ATP + L-Tyrosine + tRNA(Tyr) <=> AMP + Diphosphate + L-Tyrosyl-tRNA(Tyr) (R02918, EC 6.1.1.1). Catalysed by tyrosyl-tRNA synthetase: GM18_0869.
L-Alanine => L-Alanyl-tRNA. ATP + L-Alanine + tRNA(Ala) <=> AMP + Diphosphate + L-Alanyl-tRNA (R03038, EC 6.1.1.7). Catalysed by alanyl-tRNA synthetase: GM18_4091.
L-Arginine => L-Arginyl-tRNA(Arg). ATP + L-Arginine + tRNA(Arg) <=> AMP + Diphosphate + L-Arginyl-tRNA(Arg) (R03646, EC 6.1.1.19). Catalysed by arginyl-tRNA synthetase: GM18_1946.
L-Asparagine => L-Asparaginyl-tRNA(Asn). ATP + L-Asparagine + tRNA(Asn) <=> AMP + Diphosphate + L-Asparaginyl-tRNA(Asn) (R03648, EC 6.1.1.22). Catalysed by asparaginyl-tRNA synthetase: GM18_0771.
L-Asparaginyl-tRNA(Asn) => L-Aspartyl-tRNA(Asn). L-Asparaginyl-tRNA(Asn) + L-Glutamate + Orthophosphate + ADP <=> L-Aspartyl-tRNA(Asn) + L-Glutamine + ATP + H2O (R04212, EC 6.3.5.6). Catalysed by aspartyl-tRNA(Asn)/glutamyl-tRNA(Gln) amidotransferase subunit A: GM18_4102; aspartyl-tRNA(Asn)/glutamyl-tRNA(Gln) amidotransferase subunit B: GM18_4103; aspartyl-tRNA(Asn)/glutamyl-tRNA(Gln) amidotransferase subunit C: GM18_4101.
L-Cysteine => L-Cysteinyl-tRNA(Cys). ATP + L-Cysteine + tRNA(Cys) <=> AMP + Diphosphate + L-Cysteinyl-tRNA(Cys) (R03650, EC 6.1.1.16). Catalysed by cysteinyl-tRNA synthetase: GM18_4230.
L-Glutamine => Glutaminyl-tRNA. ATP + L-Glutamine + tRNA(Gln) <=> AMP + Diphosphate + Glutaminyl-tRNA (R03652, EC 6.1.1.18). Catalysed by glutaminyl-tRNA synthetase: GM18_4229.
Glutaminyl-tRNA => L-Glutamyl-tRNA(Gln). Glutaminyl-tRNA + L-Glutamate + Orthophosphate + ADP <=> L-Glutamyl-tRNA(Gln) + L-Glutamine + ATP + H2O (R03905, EC 6.3.5.7). Catalysed by aspartyl-tRNA(Asn)/glutamyl-tRNA(Gln) amidotransferase subunit A: GM18_4102; aspartyl-tRNA(Asn)/glutamyl-tRNA(Gln) amidotransferase subunit B: GM18_4103; aspartyl-tRNA(Asn)/glutamyl-tRNA(Gln) amidotransferase subunit C: GM18_4101.
Glycine => Glycyl-tRNA(Gly). ATP + Glycine + tRNA(Gly) <=> AMP + Diphosphate + Glycyl-tRNA(Gly) (R03654, EC 6.1.1.14). Catalysed by glycyl-tRNA synthetase alpha chain: GM18_3712; glycyl-tRNA synthetase beta chain: GM18_3711.
L-Histidine => L-Histidyl-tRNA(His). ATP + L-Histidine + tRNA(His) <=> AMP + Diphosphate + L-Histidyl-tRNA(His) (R03655, EC 6.1.1.21). Catalysed by histidyl-tRNA synthetase: GM18_3067.
L-Isoleucine => L-Isoleucyl-tRNA(Ile). ATP + L-Isoleucine + tRNA(Ile) <=> AMP + Diphosphate + L-Isoleucyl-tRNA(Ile) (R03656, EC 6.1.1.5). Catalysed by isoleucyl-tRNA synthetase: GM18_4108.
L-Leucine => L-Leucyl-tRNA. ATP + L-Leucine + tRNA(Leu) <=> AMP + Diphosphate + L-Leucyl-tRNA (R03657, EC 6.1.1.4). Catalysed by leucyl-tRNA synthetase: GM18_3598.
L-Lysine => L-Lysyl-tRNA. ATP + L-Lysine + tRNA(Lys) <=> AMP + Diphosphate + L-Lysyl-tRNA (R03658, EC 6.1.1.6). Catalysed by lysyl-tRNA synthetase, class II: GM18_0730.
L-Methionine => L-Methionyl-tRNA. ATP + L-Methionine + tRNA(Met) <=> AMP + Diphosphate + L-Methionyl-tRNA (R03659, EC 6.1.1.10). Catalysed by methionyl-tRNA synthetase: GM18_3249.
L-Methionyl-tRNA + 10-Formyltetrahydrofolate <=> Tetrahydrofolate + N-Formylmethionyl-tRNA (R03940, EC 2.1.2.9). Catalysed by methionyl-tRNA formyltransferase: GM18_3718.
L-Phenylalanine => L-Phenylalanyl-tRNA(Phe). ATP + L-Phenylalanine + tRNA(Phe) <=> AMP + Diphosphate + L-Phenylalanyl-tRNA(Phe) (R03660, EC 6.1.1.20). Catalysed by phenylalanyl-tRNA synthetase alpha chain: GM18_2215; phenylalanyl-tRNA synthetase beta chain: GM18_2214.
L-Proline => L-Prolyl-tRNA(Pro). ATP + L-Proline + tRNA(Pro) <=> AMP + Diphosphate + L-Prolyl-tRNA(Pro) (R03661, EC 6.1.1.15). Catalysed by prolyl-tRNA synthetase: GM18_2774.
L-Serine => L-Seryl-tRNA(Ser). ATP + L-Serine + tRNA(Ser) <=> AMP + Diphosphate + L-Seryl-tRNA(Ser) (R03662, EC 6.1.1.11). Catalysed by seryl-tRNA synthetase: GM18_0102.
L-Threonine => L-Threonyl-tRNA(Thr). ATP + L-Threonine + tRNA(Thr) <=> AMP + Diphosphate + L-Threonyl-tRNA(Thr) (R03663, EC 6.1.1.3). Catalysed by threonyl-tRNA synthetase: GM18_2219.
L-Tryptophan => L-Tryptophanyl-tRNA(Trp). ATP + L-Tryptophan + tRNA(Trp) <=> AMP + Diphosphate + L-Tryptophanyl-tRNA(Trp) (R03664, EC 6.1.1.2). Catalysed by tryptophanyl-tRNA synthetase: GM18_1931.
L-Valine => L-Valyl-tRNA(Val). ATP + L-Valine + tRNA(Val) <=> AMP + Diphosphate + L-Valyl-tRNA(Val) (R03665, EC 6.1.1.9). Catalysed by valyl-tRNA synthetase: GM18_1366.
L-Aspartate => L-Aspartyl-tRNA(Asp). tRNA(Asp) + L-Aspartate + ATP <=> L-Aspartyl-tRNA(Asp) + Diphosphate + AMP (R05577, EC 6.1.1.12). Catalysed by aspartyl-tRNA synthetase: GM18_2790.
L-Glutamate => L-Glutamyl-tRNA(Glu). tRNA(Glu) + L-Glutamate + ATP <=> L-Glutamyl-tRNA(Glu) + Diphosphate + AMP (R05578, EC 6.1.1.17). Catalysed by glutamyl-tRNA synthetase: GM18_1950.
L-Serine => L-Seryl-tRNA(Sec). ATP + L-Serine + tRNA(Sec) <=> AMP + Diphosphate + L-Seryl-tRNA(Sec) (R08218, EC 6.1.1.11). Catalysed by seryl-tRNA synthetase: GM18_0102.
L-Seryl-tRNA(Sec) => L-Selenocysteinyl-tRNA(Sec). L-Seryl-tRNA(Sec) + Selenophosphoric acid <=> L-Selenocysteinyl-tRNA(Sec) + Orthophosphate (R08219, EC 2.9.1.1). Catalysed by L-seryl-tRNA(Ser) seleniumtransferase: GM18_4226.

Other genes on the map
GM18_R0014: tRNA-Ala [K14218]
GM18_R0059: tRNA-Ala [K14218]
GM18_R0065: tRNA-Ala [K14218]
GM18_R0024: tRNA-Ala [K14218]
GM18_R0041: tRNA-Ala [K14218]
GM18_R0077: tRNA-Ala [K14218]
GM18_R0003: tRNA-Arg [K14219]
GM18_R0036: tRNA-Arg [K14219]
GM18_R0047: tRNA-Arg [K14219]
GM18_R0029: tRNA-Arg [K14219]
GM18_R0004: tRNA-Arg [K14219]
GM18_R0009: tRNA-Asn [K14220]
GM18_R0032: tRNA-Asp [K14221]
GM18_R0034: tRNA-Asp [K14221]
GM18_R0037: tRNA-Cys [K14222]
GM18_R0055: tRNA-Gln [K14223]
GM18_R0049: tRNA-Gln [K14223]
GM18_R0054: tRNA-Glu [K14224]
GM18_R0072: tRNA-Glu [K14224]
GM18_R0070: tRNA-Glu [K14224]
GM18_R0068: tRNA-Gly [K14225]
GM18_R0019: tRNA-Gly [K14225]
GM18_R0051: tRNA-Gly [K14225]
GM18_R0053: tRNA-Gly [K14225]
GM18_R0030: tRNA-His [K14226]
GM18_R0013: tRNA-Ile [K14227]
GM18_R0023: tRNA-Ile [K14227]
GM18_R0060: tRNA-Ile [K14227]
GM18_R0066: tRNA-Ile [K14227]
GM18_R0042: tRNA-Leu [K14228]
GM18_R0038: tRNA-Leu [K14228]
GM18_R0039: tRNA-Leu [K14228]
GM18_R0040: tRNA-Leu [K14228]
GM18_R0056: tRNA-Leu [K14228]
GM18_R0031: tRNA-Leu [K14228]
GM18_R0069: tRNA-Lys [K14229]
GM18_R0071: tRNA-Lys [K14229]
GM18_R0043: tRNA-Met [K14230]
GM18_R0027: tRNA-Met [K14230]
GM18_R0050: tRNA-Met [K14230]
GM18_R0074: tRNA-Met [K14230]
GM18_R0076: tRNA-Phe [K14231]
GM18_R0028: tRNA-Pro [K14232]
GM18_R0007: tRNA-Pro [K14232]
GM18_R0044: tRNA-Pro [K14232]
GM18_R0002: tRNA-Ser [K14233]
GM18_R0005: tRNA-Ser [K14233]
GM18_R0010: tRNA-Ser [K14233]
GM18_R0001: tRNA-Ser [K14233]
GM18_R0020: tRNA-Thr [K14234]
GM18_R0017: tRNA-Thr [K14234]
GM18_R0011: tRNA-Thr [K14234]
GM18_R0021: tRNA-Trp [K14235]
GM18_R0018: tRNA-Tyr [K14236]
GM18_R0048: tRNA-Val [K14237]
GM18_R0033: tRNA-Val [K14237]
GM18_R0045: tRNA-Val [K14237]
GM18_R0035: tRNA-Sec [K14238]
